Fructose and mannose metabolism in an organism or community that the file does not name
Subsystem of GCF_001421705 (apachecolab/GEM-Generation-Pipeline), a genome-scale metabolic model of an organism or community that the file does not name. It holds 3 reactions and 2 genes.
The model file names no subsystems; reactions are grouped by the subsystem or pathway that their identifiers have in BiGG, VMH, KEGG or MetaCyc, so a group may be only a fragment of its pathway.

1. A6PAG
   ATP + D-Galactose → ADP + D-Galactose 6-phosphate + H+  (cytosol)

2. D Fructose 1 phosphate D glyceraldehyde 3 phosphate lyase (FBA2), EC 4.1.2.13
   D-Fructose 1-phosphate ⇌ Dihydroxyacetone phosphate + D-Glyceraldehyde  (cytosol)
   Genes: WP_055836731.1

3. Mannose 1 phosphate guanylyltransferase (MAN1PT), EC 2.7.7.13
   GTP + H+ + D-Mannose 1-phosphate → GDP-D-mannose + Diphosphate  (cytosol)
   Genes: WP_055835833.1